Reactions with no subsystem in Escherichia coli (genome 562.33462) (part 1 of 4)
Subsystem of BiGGr 562_33462, a genome-scale metabolic model of Escherichia coli (genome 562.33462). It holds 581 reactions and 256 genes.

1. Glycogen synthase (ADPGlc)
   ADP alpha-D-glucoside(2-) → ADP(3-) + Glycogen + hydron  (cytosol)
   Genes: BJEAFBPL_04519

2. Glycogen phosphorylase
   Glycogen + phosphate → D-glucopyranose 1-phosphate(2-)  (cytosol)
   Genes: BJEAFBPL_04518 or BJEAFBPL_04505

3. Maltodextrin phosphorylase (maltoheptaose)
   Maltoheptaose + phosphate ⇌ D-glucopyranose 1-phosphate(2-) + Maltohexaose  (cytosol)
   Genes: BJEAFBPL_04505

4. Maltodextrin phosphorylase (maltohexaose)
   Maltohexaose + phosphate ⇌ D-glucopyranose 1-phosphate(2-) + Maltopentaose  (cytosol)
   Genes: BJEAFBPL_04505

5. Maltodextrin glucosidase (maltopentaose)
   H2O + Maltopentaose → D-glucopyranose + Maltotetraose  (cytosol)
   Genes: BJEAFBPL_01252

6. Maltodextrin glucosidase (maltotetraose)
   H2O + Maltotetraose → D-glucopyranose + Maltotriose  (cytosol)
   Genes: BJEAFBPL_01252

7. Maltodextrin glucosidase (maltotriose)
   H2O + Maltotriose → D-glucopyranose + maltose  (cytosol)
   Genes: BJEAFBPL_01252

8. Amylomaltase (maltopentaose)
   maltose + Maltopentaose → D-glucopyranose + Maltohexaose  (cytosol)
   Genes: BJEAFBPL_04504

9. Maltodextrin glucosidase (maltohexaose)
   H2O + Maltohexaose → D-glucopyranose + Maltopentaose  (cytosol)
   Genes: BJEAFBPL_01252

10. Maltodextrin phosphorylase (maltopentaose)
   Maltopentaose + phosphate ⇌ D-glucopyranose 1-phosphate(2-) + Maltotetraose  (cytosol)
   Genes: BJEAFBPL_04505

11. Amylomaltase (maltotetraose)
   maltose + Maltotetraose → D-glucopyranose + Maltopentaose  (cytosol)
   Genes: BJEAFBPL_04504

12. Amylomaltase (maltohexaose)
   maltose + Maltohexaose → D-glucopyranose + Maltoheptaose  (cytosol)
   Genes: BJEAFBPL_04504

13. Maltodextrin glucosidase (maltoheptaose)
   H2O + Maltoheptaose → D-glucopyranose + Maltohexaose  (cytosol)
   Genes: BJEAFBPL_01252

14. Amylomaltase (maltotriose)
   maltose + Maltotriose → D-glucopyranose + Maltotetraose  (cytosol)
   Genes: BJEAFBPL_04504

15. 1,4-alpha-glucan branching enzyme (glycogen -> bglycogen)
   Glycogen → Branching glycogen  (cytosol)
   Genes: BJEAFBPL_04522

16. Glycogen phosphorylase
   Branching glycogen + phosphate → D-glucopyranose 1-phosphate(2-)  (cytosol)
   Genes: BJEAFBPL_04505 or BJEAFBPL_04518

17. 1,4-alpha-glucan branching enzyme (glycogen -> bglycogen)
   Branching glycogen → Glycogen  (cytosol)
   Genes: BJEAFBPL_04521

18. Biomass reaction
   0.000223 (6R)-10-formyltetrahydrofolate(2-) [cytosol] + 0.000223 2-demethylmenaquinol-8 [cytosol] + 2.5e-05 di-mu-sulfido-diiron(2+) [cytosol] + 0.000248 tetra-mu3-sulfido-tetrairon(2+) [cytosol] + 0.000223 5-Methyltetrahydrofolate [cytosol] + 0.000279 acetyl-CoA(4-) [cytosol] + 0.000223 cobamamide [cytosol] + 0.499149 L-alanine [cytosol] + 0.000223 (S)-S-adenosyl-L-methionine [cytosol] + 0.28742 L-argininium(1+) [cytosol] + 0.234232 L-asparagine [cytosol] + 0.234232 L-aspartate(1-) [cytosol] + 75.5522 ATP(4-) [cytosol] + 2e-06 biotinate [cytosol] + 0.004952 calcium(2+) [cytosol] + 0.000223 chorismate(2-) [cytosol] + 0.004952 chloride [cytosol] + 0.002944 Cardiolipin (tetrahexadecanoyl, n-C16:0) [periplasm] + 0.00229 Cardiolipin (tetrahexadec-9-enoyl, n-C16:1) [periplasm] + 0.00118 Cardiolipin (tetraoctadec-11-enoyl, n-C18:1) [periplasm] + 0.000168 coenzyme A(4-) [cytosol] + 2.4e-05 cobalt(2+) [cytosol] + 0.008151 Core oligosaccharide lipid A [extracellular space] + 0.129799 CTP(4-) [cytosol] + 0.000674 copper(2+) [cytosol] + 0.088988 L-cysteine zwitterion [cytosol] + 0.024805 dATP(4-) [cytosol] + 0.025612 dCTP(4-) [cytosol] + 0.025612 dGTP(4-) [cytosol] + 0.024805 dTTP(4-) [cytosol] + 0.000223 enterobactin [cytosol] + 0.000223 FAD [cytosol] + 0.006388 iron(2+) [cytosol] + 0.007428 iron(3+) [cytosol] + 0.255712 L-glutamine [cytosol] + 0.255712 L-glutamate(1-) [cytosol] + 0.595297 glycine [cytosol] + 0.154187 Glycogen [cytosol] + 0.000223 glutathionate(1-) [cytosol] + 0.209121 GTP(4-) [cytosol] + 70.0288 H2O [cytosol] + 0.000223 ferroheme o(2-) [cytosol] + 0.092056 L-histidine zwitterion [cytosol] + 0.282306 L-isoleucine zwitterion [cytosol] + 0.18569 potassium(1+) [cytosol] + 0.437778 L-leucine zwitterion [cytosol] + 3e-06 Lipoate (protein bound) [cytosol] + 0.333448 L-lysinium(1+) [cytosol] + 3.1e-05 malonyl-CoA(5-) [cytosol] + 0.149336 L-methionine [cytosol] + 0.008253 magnesium(2+) [cytosol] + 0.000223 (6R)-5,10-methylenetetrahydrofolate(2-) [cytosol] + 0.000658 manganese(2+) [cytosol] + 7e-06 molybdate [cytosol] + 7e-06 Molybdopterin cytosine dinucleotide [cytosol] + 7e-06 Molybdopterin guanine dinucleotide [cytosol] + 0.000223 menaquinol-8 [cytosol] + 0.001345 Two linked disacharide tripeptide murein units (uncrosslinked, middle of chain) [periplasm] + 0.000605 Two disacharide linked murein units, tripeptide crosslinked tetrapeptide (A2pm->D-ala) (middle of chain) [periplasm] + 0.005381 Two linked disacharide tetrapeptide murein units (uncrosslinked, middle of chain) [periplasm] + 0.005448 Two disacharide linked murein units, tetrapeptide corsslinked tetrapeptide (A2pm->D-ala) (middle of chain) [periplasm] + 0.000673 Three disacharide linked murein units (tetrapeptide crosslinked tetrapeptide (A2pm->D-ala) & tetrapeptide corsslinked tetrapeptide (A2pm->D-ala)) (middle of chain) [periplasm] + 0.001787 NAD(1-) [cytosol] + 4.5e-05 NADH(2-) [cytosol] + 0.000112 NADP(3-) [cytosol] + 0.000335 NADPH(4-) [cytosol] + 0.012379 ammonium [cytosol] + 0.000307 nickel(2+) [cytosol] + 0.044164 1,2-dihexadecanoyl-sn-glycero-3-phosphoethanolamine zwitterion [periplasm] + 0.03435 Phosphatidylethanolamine (dihexadec-9enoyl, n-C16:1) [periplasm] + 0.017704 Phosphatidylethanolamine (dioctadec-11-enoyl, n-C18:1) [periplasm] + 0.010599 Phosphatidylglycerol (dihexadecanoyl, n-C16:0) [periplasm] + 0.008244 Phosphatidylglycerol (dihexadec-9-enoyl, n-C16:1) [periplasm] + 0.004249 Phosphatidylglycerol (dioctadec-11-enoyl, n-C18:1) [periplasm] + 0.180021 L-phenylalanine zwitterion [cytosol] + 0.000223 ferroheme b(2-) [cytosol] + 0.214798 L-proline [cytosol] + 0.03327 1,4-butanediammonium [cytosol] + 0.000223 pyridoxal 5'-phosphate(2-) [cytosol] + 0.000223 ubiquinol-8 [cytosol] + 0.000223 riboflavin [cytosol] + 0.209684 L-serine [cytosol] + 0.000223 siroheme(8-) [cytosol] + 0.004126 sulfate [cytosol] + 0.006744 spermidine(3+) [cytosol] + 9.8e-05 succinyl-CoA(5-) [cytosol] + 0.000223 (6S)-5,6,7,8-tetrahydrofolate(2-) [cytosol] + 0.000223 thiamine(1+) diphosphate(3-) [cytosol] + 0.246506 L-threonine zwitterion [cytosol] + 0.055234 L-tryptophan zwitterion [cytosol] + 0.133993 L-tyrosine [cytosol] + 5.5e-05 ditrans,polycis-undecaprenyl diphosphate(3-) [cytosol] + 0.140101 UTP(4-) [cytosol] + 0.411184 L-valine zwitterion [cytosol] + 0.000324 zinc(2+) [cytosol] → 75.3772 ADP(3-) [cytosol] + 75.3772 hydron [cytosol] + 75.3732 phosphate [cytosol] + 0.749831 diphosphate(3-) [cytosol]

19. Ribonucleoside-diphosphate reductase (ADP)
   ADP(3-) + Reduced thioredoxin → dADP(3-) + H2O + Oxidized thioredoxin  (cytosol)
   Genes: (BJEAFBPL_03632 and BJEAFBPL_03172 and BJEAFBPL_03173) or (BJEAFBPL_00206 and BJEAFBPL_03172 and BJEAFBPL_03173)

20. Thioredoxin reductase (NADPH)
   hydron + NADPH(4-) + Oxidized thioredoxin → NADP(3-) + Reduced thioredoxin  (cytosol)
   Genes: (BJEAFBPL_01791 and BJEAFBPL_00206) or (BJEAFBPL_03632 and BJEAFBPL_01791)

21. Ribonucleoside-diphosphate reductase (CDP)
   CDP(3-) + Reduced thioredoxin → dCDP(3-) + H2O + Oxidized thioredoxin  (cytosol)
   Genes: (BJEAFBPL_00206 and BJEAFBPL_03172 and BJEAFBPL_03173) or (BJEAFBPL_03632 and BJEAFBPL_03172 and BJEAFBPL_03173)

22. Ribonucleoside-diphosphate reductase (UDP)
   Reduced thioredoxin + UDP(3-) → dUDP(3-) + H2O + Oxidized thioredoxin  (cytosol)
   Genes: (BJEAFBPL_00206 and BJEAFBPL_03172 and BJEAFBPL_03173) or (BJEAFBPL_03172 and BJEAFBPL_03173 and BJEAFBPL_03632)

23. Phosphoadenylyl-sulfate reductase (thioredoxin)
   3'-phosphonato-5'-adenylyl sulfate(4-) + Reduced thioredoxin → 2 hydron + adenosine 3',5'-bismonophosphate(4-) + sulfite + Oxidized thioredoxin  (cytosol)
   Genes: (BJEAFBPL_03632 and BJEAFBPL_03795) or (BJEAFBPL_00206 and BJEAFBPL_03795)

24. FMN adenylyltransferase
   ATP(4-) + FMN + hydron → FAD + diphosphate(3-)  (cytosol)
   Genes: BJEAFBPL_00913

25. Glutamyl-tRNA reductase
   L-Glutamyl-tRNA(Glu) + hydron + NADPH(4-) → (S)-4-amino-5-oxopentanoic acid + NADP(3-) + TRNA (Glu)  (cytosol)
   Genes: BJEAFBPL_02111

26. Glutamyl-tRNA synthetase
   ATP(4-) + L-glutamate(1-) + TRNA (Glu) → adenosine 5'-monophosphate(2-) + L-Glutamyl-tRNA(Glu) + diphosphate(3-)  (cytosol)
   Genes: BJEAFBPL_03447

27. glutamate dehydrogenase (NADP)
   L-glutamate(1-) + H2O + NADP(3-) ⇌ 2-oxoglutarate(2-) + hydron + NADPH(4-) + ammonium  (cytosol)
   Genes: BJEAFBPL_02653 or (BJEAFBPL_04293 and BJEAFBPL_04292)

28. Beta-ketoacyl-ACP synthase
   Acetyl-ACP + hydron + Malonyl-[acyl-carrier protein] → Acyl carrier protein + Acetoacetyl-ACP + CO2  (cytosol)
   Genes: BJEAFBPL_03315 or BJEAFBPL_01998

29. Acyl-[acyl-carrier-protein] synthetase (n-C14:0)
   Acyl carrier protein + ATP(4-) + tetradecanoate → adenosine 5'-monophosphate(2-) + Myristoyl-ACP (n-C14:0ACP) + diphosphate(3-)  (cytosol)
   Genes: BJEAFBPL_01997 and BJEAFBPL_03872

30. Endotoxin Synthesis (myristoyl transferase)
   KDO(2)-lipid IV(A) with laurate + Myristoyl-ACP (n-C14:0ACP) → Acyl carrier protein + (Kdo)2-lipid A(6-) (E. coli)  (cytosol)
   Genes: BJEAFBPL_02742

31. Malonyl-CoA-ACP transacylase
   Acyl carrier protein + malonyl-CoA(5-) ⇌ coenzyme A(4-) + Malonyl-[acyl-carrier protein]  (cytosol)
   Genes: BJEAFBPL_01997 and BJEAFBPL_01995

32. Malonyl-ACP decarboxylase
   hydron + Malonyl-[acyl-carrier protein] → Acetyl-ACP + CO2  (cytosol)
   Genes: BJEAFBPL_03315

33. Acetyl-CoA ACP transacylase
   Acyl carrier protein + acetyl-CoA(4-) ⇌ Acetyl-ACP + coenzyme A(4-)  (cytosol)
   Genes: BJEAFBPL_01997 and BJEAFBPL_01994

34. Acyl-carrier protein synthase
   Apoprotein + coenzyme A(4-) → Acyl carrier protein + hydron + adenosine 3',5'-bismonophosphate(4-)  (cytosol)
   Genes: BJEAFBPL_03613 or BJEAFBPL_04563

35. Acyl-[acyl-carrier-protein] synthetase  (n-C14:1)
   Acyl carrier protein + ATP(4-) + myristoleate → adenosine 5'-monophosphate(2-) + diphosphate(3-) + Cis-tetradec-7-enoyl-[acyl-carrier protein] (n-C14:1)  (cytosol)
   Genes: BJEAFBPL_01997 and BJEAFBPL_03872

36. 3-oxoacyl-[acyl-carrier-protein] synthase (n-C16:1)
   hydron + Malonyl-[acyl-carrier protein] + Cis-tetradec-7-enoyl-[acyl-carrier protein] (n-C14:1) → 3-oxo-cis-palm-9-eoyl-[acyl-carrier protein] + Acyl carrier protein + CO2  (cytosol)
   Genes: BJEAFBPL_03315

37. 3-oxoacyl-[acyl-carrier-protein] reductase (n-C16:1)
   3-oxo-cis-palm-9-eoyl-[acyl-carrier protein] + hydron + NADPH(4-) → (R)-3-hydroxy-cis-palm-9-eoyl-[acyl-carrier protein] + NADP(3-)  (cytosol)
   Genes: BJEAFBPL_01996

38. 3-hydroxyacyl-[acyl-carrier-protein] dehydratase (n-C16:1)
   (R)-3-hydroxy-cis-palm-9-eoyl-[acyl-carrier protein] → H2O + Trans-3-cis-9-palmitoleoyl-[acyl-carrier protein]  (cytosol)
   Genes: BJEAFBPL_01858 or BJEAFBPL_01070

39. Enoyl-[acyl-carrier-protein] reductase (NADH) (n-C16:1)
   hydron + NADH(2-) + Trans-3-cis-9-palmitoleoyl-[acyl-carrier protein] → Cis-hexadec-9-enoyl-[acyl-carrier protein] (n-C16:1) + NAD(1-)  (cytosol)
   Genes: BJEAFBPL_02195

40. Endotoxin Synthesis (palmitoleoyl ACP)
   Cis-hexadec-9-enoyl-[acyl-carrier protein] (n-C16:1) + (KDO)2-lipid IVA(6-) → Acyl carrier protein + KDO(2)-lipid IV(A) with palmitoleoyl  (cytosol)
   Genes: BJEAFBPL_03426

41. Acyl-[acyl-carrier-protein] synthetase  (n-C16:0)
   Acyl carrier protein + ATP(4-) + hexadecanoate → adenosine 5'-monophosphate(2-) + Palmitoyl-ACP (n-C16:0ACP) + diphosphate(3-)  (cytosol)
   Genes: BJEAFBPL_01997 and BJEAFBPL_03872

42. Glycerol-3-phosphate acyltransferase (C16:0)
   sn-glycerol 3-phosphate(2-) + Palmitoyl-ACP (n-C16:0ACP) → 1-palmitoyl-sn-glycerol 3-phosphate(2-) + Acyl carrier protein  (cytosol)
   Genes: BJEAFBPL_01997 and BJEAFBPL_00495

43. 1-hexadecanoyl-sn-glycerol 3-phosphate O-acyltransferase (n-C16:0)
   1-palmitoyl-sn-glycerol 3-phosphate(2-) + Palmitoyl-ACP (n-C16:0ACP) → Acyl carrier protein + 1,2-dihexadecanoyl-sn-glycerol-3-phosphate(2-)  (cytosol)
   Genes: BJEAFBPL_04083

44. Acyl-[acyl-carrier-protein] synthetase  (n-C16:1)
   Acyl carrier protein + ATP(4-) + palmitoleate → adenosine 5'-monophosphate(2-) + Cis-hexadec-9-enoyl-[acyl-carrier protein] (n-C16:1) + diphosphate(3-)  (cytosol)
   Genes: BJEAFBPL_03872 and BJEAFBPL_01997

45. 3-oxoacyl-[acyl-carrier-protein] synthase (n-C18:1)
   hydron + Cis-hexadec-9-enoyl-[acyl-carrier protein] (n-C16:1) + Malonyl-[acyl-carrier protein] → 3-oxo-cis-vacc-11-enoyl-[acyl-carrier protein] + Acyl carrier protein + CO2  (cytosol)
   Genes: BJEAFBPL_01998

46. 3-oxoacyl-[acyl-carrier-protein] reductase (n-C18:1)
   3-oxo-cis-vacc-11-enoyl-[acyl-carrier protein] + hydron + NADPH(4-) → (R)-3-hydroxy-cis-vacc-11-enoyl-[acyl-carrier protein] + NADP(3-)  (cytosol)
   Genes: BJEAFBPL_01996

47. 3-hydroxyacyl-[acyl-carrier-protein] dehydratase (n-C18:1)
   (R)-3-hydroxy-cis-vacc-11-enoyl-[acyl-carrier protein] → H2O + Trans-3-cis-11-vacceoyl-[acyl-carrier protein]  (cytosol)
   Genes: BJEAFBPL_01858 or BJEAFBPL_01070

48. Enoyl-[acyl-carrier-protein] reductase (NADH) (n-C18:1)
   hydron + NADH(2-) + Trans-3-cis-11-vacceoyl-[acyl-carrier protein] → NAD(1-) + Cis-octadec-11-enoyl-[acyl-carrier protein] (n-C18:1)  (cytosol)
   Genes: BJEAFBPL_02195

49. Glycerol-3-phosphate acyltransferase (C18:1)
   sn-glycerol 3-phosphate(2-) + Cis-octadec-11-enoyl-[acyl-carrier protein] (n-C18:1) → 1-octadec-11-enoyl-sn-glycerol 3-phosphate + Acyl carrier protein  (cytosol)
   Genes: BJEAFBPL_01997 and BJEAFBPL_00495

50. 1-octadec-7-enoyl-sn-glycerol 3-phosphate O-acyltransferase (n-C18:1)
   1-octadec-11-enoyl-sn-glycerol 3-phosphate + Cis-octadec-11-enoyl-[acyl-carrier protein] (n-C18:1) → Acyl carrier protein + 1,2-dioctadec-11-enoyl-sn-glycerol 3-phosphate  (cytosol)
   Genes: BJEAFBPL_04083

51. UDP-N-acetylglucosamine acyltransferase
   (R)-3-Hydroxytetradecanoyl-[acyl-carrier protein] + UDP-N-acetyl-alpha-D-glucosamine(2-) ⇌ Acyl carrier protein + UDP-3-O-[(3R)-3-hydroxytetradecanoyl]-N-acetylglucosamine(2-)  (cytosol)
   Genes: BJEAFBPL_01997 and BJEAFBPL_01071

52. Acyl-[acyl-carrier-protein] synthetase  (n-C18:1)
   Acyl carrier protein + ATP(4-) + oleate → adenosine 5'-monophosphate(2-) + Cis-octadec-11-enoyl-[acyl-carrier protein] (n-C18:1) + diphosphate(3-)  (cytosol)
   Genes: BJEAFBPL_01997 and BJEAFBPL_03872

53. Acyl-(acyl carrier protein):phosphate acyltransferase (C18:1)
   hydron + Cis-octadec-11-enoyl-[acyl-carrier protein] (n-C18:1) + phosphate → Acyl carrier protein + Octadecanoyl-phosphate (n-C18:1)  (cytosol)
   Genes: BJEAFBPL_01997 and BJEAFBPL_01993

54. Acyl-[acyl-carrier-protein] synthetase  (n-C10:0)
   Acyl carrier protein + ATP(4-) + decanoate → adenosine 5'-monophosphate(2-) + Decanoyl-ACP (n-C10:0ACP) + diphosphate(3-)  (cytosol)
   Genes: BJEAFBPL_01997 and BJEAFBPL_03872

55. 3-oxoacyl-[acyl-carrier-protein] synthase (n-C12:0)
   Decanoyl-ACP (n-C10:0ACP) + hydron + Malonyl-[acyl-carrier protein] → 3-Oxododecanoyl-[acyl-carrier protein] + Acyl carrier protein + CO2  (cytosol)
   Genes: BJEAFBPL_01998 or BJEAFBPL_03315

56. 3-oxoacyl-[acyl-carrier-protein] reductase (n-C12:0)
   3-Oxododecanoyl-[acyl-carrier protein] + hydron + NADPH(4-) ⇌ (R)-3-Hydroxydodecanoyl-[acyl-carrier protein] + NADP(3-)  (cytosol)
   Genes: BJEAFBPL_01996

57. 3-hydroxyacyl-[acyl-carrier-protein] dehydratase (n-C12:0)
   (R)-3-Hydroxydodecanoyl-[acyl-carrier protein] → H2O + Trans-Dodec-2-enoyl-[acyl-carrier protein]  (cytosol)
   Genes: BJEAFBPL_01070 or BJEAFBPL_01858

58. Enoyl-[acyl-carrier-protein] reductase (NADPH) (n-C12:0)
   hydron + NADPH(4-) + Trans-Dodec-2-enoyl-[acyl-carrier protein] → Dodecanoyl-ACP (n-C12:0ACP) + NADP(3-)  (cytosol)
   Genes: BJEAFBPL_02195

59. Endotoxin Synthesis (lauroyl transferase)
   Dodecanoyl-ACP (n-C12:0ACP) + (KDO)2-lipid IVA(6-) → Acyl carrier protein + KDO(2)-lipid IV(A) with laurate  (cytosol)
   Genes: BJEAFBPL_01958

60. Acyl-[acyl-carrier-protein] synthetase  (n-C8:0)
   Acyl carrier protein + ATP(4-) + octanoate → adenosine 5'-monophosphate(2-) + Octanoyl-ACP (n-C8:0ACP) + diphosphate(3-)  (cytosol)
   Genes: BJEAFBPL_01997 and BJEAFBPL_03872

61. 3-oxoacyl-[acyl-carrier-protein] synthase (n-C10:0)
   hydron + Malonyl-[acyl-carrier protein] + Octanoyl-ACP (n-C8:0ACP) → 3-Oxodecanoyl-[acyl-carrier protein] + Acyl carrier protein + CO2  (cytosol)
   Genes: BJEAFBPL_03315 or BJEAFBPL_01998

62. 3-oxoacyl-[acyl-carrier-protein] reductase (n-C10:0)
   3-Oxodecanoyl-[acyl-carrier protein] + hydron + NADPH(4-) ⇌ (R)-3-Hydroxydecanoyl-[acyl-carrier protein] + NADP(3-)  (cytosol)
   Genes: BJEAFBPL_01996

63. 3-hydroxyacyl-[acyl-carrier-protein] dehydratase (n-C10:0)
   (R)-3-Hydroxydecanoyl-[acyl-carrier protein] → H2O + Trans-Dec-2-enoyl-[acyl-carrier protein]  (cytosol)
   Genes: BJEAFBPL_01858 or BJEAFBPL_01070

64. Trans-2-decenoyl-ACP isomerase
   Trans-Dec-2-enoyl-[acyl-carrier protein] ⇌ Cis-dec-3-enoyl-[acyl-carrier protein] (n-C10:1)  (cytosol)
   Genes: BJEAFBPL_01858

65. 3-oxoacyl-[acyl-carrier-protein] synthase (n-C12:1)
   Cis-dec-3-enoyl-[acyl-carrier protein] (n-C10:1) + hydron + Malonyl-[acyl-carrier protein] → 3-oxo-cis-dodec-5-enoyl-[acyl-carrier protein] + Acyl carrier protein + CO2  (cytosol)
   Genes: BJEAFBPL_03315

66. 3-oxoacyl-[acyl-carrier-protein] reductase (n-C12:1)
   3-oxo-cis-dodec-5-enoyl-[acyl-carrier protein] + hydron + NADPH(4-) → (R)-3-hydroxy-cis-dodec-5-enoyl-[acyl-carrier protein] + NADP(3-)  (cytosol)
   Genes: BJEAFBPL_01996

67. 3-hydroxyacyl-[acyl-carrier-protein] dehydratase (n-C12:1)
   (R)-3-hydroxy-cis-dodec-5-enoyl-[acyl-carrier protein] → H2O + Trans-3-cis-5-dodecenoyl-[acyl-carrier protein]  (cytosol)
   Genes: BJEAFBPL_01858 or BJEAFBPL_01070

68. Enoyl-[acyl-carrier-protein] reductase (NADPH) (n-C12:1)
   hydron + NADPH(4-) + Trans-3-cis-5-dodecenoyl-[acyl-carrier protein] → Cis-dodec-5-enoyl-[acyl-carrier protein] (n-C12:1) + NADP(3-)  (cytosol)
   Genes: BJEAFBPL_02195

69. 3-oxoacyl-[acyl-carrier-protein] synthase (n-C14:1)
   Cis-dodec-5-enoyl-[acyl-carrier protein] (n-C12:1) + hydron + Malonyl-[acyl-carrier protein] → 3-oxo-cis-myristol-7-eoyl-[acyl-carrier protein] + Acyl carrier protein + CO2  (cytosol)
   Genes: BJEAFBPL_03315

70. 3-oxoacyl-[acyl-carrier-protein] reductase (n-C14:1)
   3-oxo-cis-myristol-7-eoyl-[acyl-carrier protein] + hydron + NADPH(4-) → (R)-3-hydroxy-cis-myristol-7-eoyl-[acyl-carrier protein] + NADP(3-)  (cytosol)
   Genes: BJEAFBPL_01996

71. 3-hydroxyacyl-[acyl-carrier-protein] dehydratase (n-C14:1)
   (R)-3-hydroxy-cis-myristol-7-eoyl-[acyl-carrier protein] → H2O + Trans-3-cis-7-myristoleoyl-[acyl-carrier protein]  (cytosol)
   Genes: BJEAFBPL_01858 or BJEAFBPL_01070

72. Enoyl-[acyl-carrier-protein] reductase (NADPH) (n-C14:1)
   hydron + NADPH(4-) + Trans-3-cis-7-myristoleoyl-[acyl-carrier protein] → NADP(3-) + Cis-tetradec-7-enoyl-[acyl-carrier protein] (n-C14:1)  (cytosol)
   Genes: BJEAFBPL_02195

73. Glycerol-3-phosphate acyltransferase (C14:1)
   sn-glycerol 3-phosphate(2-) + Cis-tetradec-7-enoyl-[acyl-carrier protein] (n-C14:1) → 1-tetradec-7-enoyl-sn-glycerol 3-phosphate + Acyl carrier protein  (cytosol)
   Genes: BJEAFBPL_01997 and BJEAFBPL_00495

74. 1-tetradec-7-enoyl-sn-glycerol 3-phosphate O-acyltransferase (n-C14:1)
   1-tetradec-7-enoyl-sn-glycerol 3-phosphate + Cis-tetradec-7-enoyl-[acyl-carrier protein] (n-C14:1) → Acyl carrier protein + 1,2-ditetradec-7-enoyl-sn-glycerol 3-phosphate  (cytosol)
   Genes: BJEAFBPL_04083

75. Acyl-[acyl-carrier-protein] synthetase  (n-C18:0)
   Acyl carrier protein + ATP(4-) + octadecanoate → adenosine 5'-monophosphate(2-) + Octadecanoyl-ACP (n-C18:0ACP) + diphosphate(3-)  (cytosol)
   Genes: BJEAFBPL_01997 and BJEAFBPL_03872

76. Glycerol-3-phosphate acyltransferase (C18:0)
   sn-glycerol 3-phosphate(2-) + Octadecanoyl-ACP (n-C18:0ACP) → 1-stearoyl-sn-glycero-3-phosphate(2-) + Acyl carrier protein  (cytosol)
   Genes: BJEAFBPL_01997 and BJEAFBPL_00495

77. 1-octadecanoyl-sn-glycerol 3-phosphate O-acyltransferase (n-C18:0)
   1-stearoyl-sn-glycero-3-phosphate(2-) + Octadecanoyl-ACP (n-C18:0ACP) → Acyl carrier protein + 1,2-dioctadecanoyl-sn-glycerol 3-phosphate  (cytosol)
   Genes: BJEAFBPL_04083

78. Acyl-[acyl-carrier-protein] synthetase  (n-C12:0)
   Acyl carrier protein + ATP(4-) + dodecanoate → adenosine 5'-monophosphate(2-) + Dodecanoyl-ACP (n-C12:0ACP) + diphosphate(3-)  (cytosol)
   Genes: BJEAFBPL_01997 and BJEAFBPL_03872

79. 1-tetradecanoyl-sn-glycerol 3-phosphate O-acyltransferase (n-C12:0)
   1-lauroyl-sn-glycerol 3-phosphate(2-) + Dodecanoyl-ACP (n-C12:0ACP) → Acyl carrier protein + 1,2-didodecanoyl-sn-glycerol 3-phosphate  (cytosol)
   Genes: BJEAFBPL_04083

80. Phosphatidate phosphatase (n-C12:0)
   H2O + 1,2-didodecanoyl-sn-glycerol 3-phosphate → 1,2-dilauroyl-sn-glycerol + phosphate  (cytosol)
   Genes: BJEAFBPL_02183

81. Diacylglycerol kinase (n-C12:0)
   1,2-dilauroyl-sn-glycerol + ATP(4-) → ADP(3-) + hydron + 1,2-didodecanoyl-sn-glycerol 3-phosphate  (cytosol)
   Genes: BJEAFBPL_00497

82. CDP-diacylglycerol synthetase (n-C12:0)
   CTP(4-) + hydron + 1,2-didodecanoyl-sn-glycerol 3-phosphate → CDP-1,2-didodecanoylglycerol + diphosphate(3-)  (cytosol)
   Genes: BJEAFBPL_02283

83. Phosphatidylglycerol synthase (n-C12:0)
   CDP-1,2-didodecanoylglycerol + sn-glycerol 3-phosphate(2-) → cytidine 5'-monophosphate(2-) + hydron + Phosphatidylglycerophosphate (didodecanoyl, n-C12:0)  (cytosol)
   Genes: BJEAFBPL_02832

84. Phosphatidylglycerol phosphate phosphatase (n-C14:0)
   H2O + Phosphatidylglycerophosphate (didodecanoyl, n-C12:0) → Phosphatidylglycerol (didodecanoyl, n-C12:0) + phosphate  (cytosol)
   Genes: BJEAFBPL_01267 or BJEAFBPL_02183

85. Lysophospholipase L2 (acyltransferase, 2-acyl-glycerophosphoglycerol, n-C12:0)
   2-Acyl-sn-glycero-3-phosphoglycerol (n-C12:0) + Phosphatidylglycerol (didodecanoyl, n-C12:0) → Acyl phosphatidylglycerol (n-C12:0) + sn-glycero-3-phosphoglycerol(1-)  (cytosol)
   Genes: BJEAFBPL_00252

86. Lysophospholipase L2 (acyltransferase, 2-acyl-glycerophosphoethanolamine, n-C12:0)
   2-Acyl-sn-glycero-3-phosphoethanolamine (n-C12:0) + Phosphatidylglycerol (didodecanoyl, n-C12:0) → Acyl phosphatidylglycerol (n-C12:0) + glycerophosphatidylethanolamine  (cytosol)
   Genes: BJEAFBPL_00252

87. FAD reductase
   FAD + hydron + NADH(2-) → FADH2(2-) + NAD(1-)  (cytosol)
   Genes: BJEAFBPL_00270

88. Fe(III) reduction
   FADH2(2-) + 2 iron(3+) → FAD + 2 iron(2+) + 2 hydron  (cytosol)
   Genes: BJEAFBPL_00270

89. Sirohydrochlorin ferrochelatase
   iron(2+) + Sirohydrochlorin → 3 hydron + siroheme(8-)  (cytosol)
   Genes: BJEAFBPL_04457

90. FMN reductase
   FMN + hydron + NADPH(4-) → FMNH2(2-) + NADP(3-)  (cytosol)
   Genes: BJEAFBPL_00270 or BJEAFBPL_01841 or (BJEAFBPL_03797 and BJEAFBPL_03796)

91. FMNH2-dependent monooxygenase
   FMNH2(2-) + isethionate + dioxygen → FMN + (Z)-1,2-ethenediol + H2O + hydron + sulfite  (cytosol)
   Genes: BJEAFBPL_01839

92. Acid phosphatase (FMN)
   FMN + H2O → phosphate + riboflavin  (cytosol)
   Genes: BJEAFBPL_00239 or BJEAFBPL_01295 or BJEAFBPL_01704

93. Riboflavin kinase
   ATP(4-) + riboflavin → ADP(3-) + FMN + hydron  (cytosol)
   Genes: BJEAFBPL_00913

94. FMN reductase
   FMN + hydron + NADH(2-) → FMNH2(2-) + NAD(1-)  (cytosol)
   Genes: BJEAFBPL_01841 or BJEAFBPL_00270

95. FMNH2-dependent monooxygenase (ethanesulfonate)
   ethanesulfonate + FMNH2(2-) + dioxygen → acetaldehyde + FMN + H2O + hydron + sulfite  (cytosol)
   Genes: BJEAFBPL_01839

96. 5,10-methylenetetrahydrofolate reductase (NADH)
   2 hydron + (6R)-5,10-methylenetetrahydrofolate(2-) + NADH(2-) → 5-Methyltetrahydrofolate + NAD(1-)  (cytosol)
   Genes: BJEAFBPL_00378

97. Methionine synthase
   5-Methyltetrahydrofolate + L-homocysteine zwitterion → hydron + L-methionine + (6S)-5,6,7,8-tetrahydrofolate(2-)  (cytosol)
   Genes: BJEAFBPL_00459 or BJEAFBPL_00256

98. Beta-ketoacyl-ACP synthase (2)
   acetyl-CoA(4-) + hydron + Malonyl-[acyl-carrier protein] → Acetoacetyl-ACP + CO2 + coenzyme A(4-)  (cytosol)
   Genes: BJEAFBPL_01994

99. 3-oxoacyl-[acyl-carrier-protein] reductase (n-C4:0)
   Acetoacetyl-ACP + hydron + NADPH(4-) ⇌ (3R)-3-Hydroxyacyl-[acyl-carrier protein] + NADP(3-)  (cytosol)
   Genes: BJEAFBPL_01996

100. 3-hydroxyacyl-[acyl-carrier-protein] dehydratase (n-C4:0)
   (3R)-3-Hydroxyacyl-[acyl-carrier protein] → But-2-enoyl-[acyl-carrier protein] + H2O  (cytosol)
   Genes: BJEAFBPL_01858 or BJEAFBPL_01070

101. Enoyl-[acyl-carrier-protein] reductase (NADPH) (n-C4:0)
   But-2-enoyl-[acyl-carrier protein] + hydron + NADPH(4-) → Butyryl-ACP (n-C4:0ACP) + NADP(3-)  (cytosol)
   Genes: BJEAFBPL_02195

102. 3-oxoacyl-[acyl-carrier-protein] synthase (n-C6:0)
   Butyryl-ACP (n-C4:0ACP) + hydron + Malonyl-[acyl-carrier protein] → 3-Oxohexanoyl-[acyl-carrier protein] + Acyl carrier protein + CO2  (cytosol)
   Genes: BJEAFBPL_01998 or BJEAFBPL_03315

103. 3-oxoacyl-[acyl-carrier-protein] reductase (n-C6:0)
   3-Oxohexanoyl-[acyl-carrier protein] + hydron + NADPH(4-) ⇌ (R)-3-Hydroxyhexanoyl-[acyl-carrier protein] + NADP(3-)  (cytosol)
   Genes: BJEAFBPL_01996

104. 3-hydroxyacyl-[acyl-carrier-protein] dehydratase (n-C6:0)
   (R)-3-Hydroxyhexanoyl-[acyl-carrier protein] → H2O + Trans-Hex-2-enoyl-[acyl-carrier protein]  (cytosol)
   Genes: BJEAFBPL_01858 or BJEAFBPL_01070

105. Enoyl-[acyl-carrier-protein] reductase (NADPH) (n-C6:0)
   hydron + NADPH(4-) + Trans-Hex-2-enoyl-[acyl-carrier protein] → Hexanoyl-ACP (n-C6:0ACP) + NADP(3-)  (cytosol)
   Genes: BJEAFBPL_02195

106. 3-oxoacyl-[acyl-carrier-protein] synthase (n-C8:0)
   hydron + Hexanoyl-ACP (n-C6:0ACP) + Malonyl-[acyl-carrier protein] → 3-Oxooctanoyl-[acyl-carrier protein] + Acyl carrier protein + CO2  (cytosol)
   Genes: BJEAFBPL_03315 or BJEAFBPL_01998

107. 3-oxoacyl-[acyl-carrier-protein] reductase (n-C8:0)
   3-Oxooctanoyl-[acyl-carrier protein] + hydron + NADPH(4-) ⇌ (R)-3-Hydroxyoctanoyl-[acyl-carrier protein] + NADP(3-)  (cytosol)
   Genes: BJEAFBPL_01996

108. 3-hydroxyacyl-[acyl-carrier-protein] dehydratase (n-C8:0)
   (R)-3-Hydroxyoctanoyl-[acyl-carrier protein] → H2O + Trans-Oct-2-enoyl-[acyl-carrier protein]  (cytosol)
   Genes: BJEAFBPL_01858 or BJEAFBPL_01070

109. Enoyl-[acyl-carrier-protein] reductase (NADPH) (n-C8:0)
   hydron + NADPH(4-) + Trans-Oct-2-enoyl-[acyl-carrier protein] → NADP(3-) + Octanoyl-ACP (n-C8:0ACP)  (cytosol)
   Genes: BJEAFBPL_02195

110. Fatty-acyl-ACP hydrolase
   H2O + Octanoyl-ACP (n-C8:0ACP) → Acyl carrier protein + hydron + octanoate  (cytosol)
   Genes: BJEAFBPL_01253

111. CDP-diacylglycerol synthetase (n-C16:1)
   CTP(4-) + hydron + 1,2-dihexadec-9-enoyl-sn-glycerol 3-phosphate → CDP-1,2-dihexadec-9-enoylglycerol + diphosphate(3-)  (cytosol)
   Genes: BJEAFBPL_01065

112. CDP-Diacylglycerol pyrophostatase (n-C16:1)
   CDP-1,2-dihexadec-9-enoylglycerol + H2O → cytidine 5'-monophosphate(2-) + 2 hydron + 1,2-dihexadec-9-enoyl-sn-glycerol 3-phosphate  (cytosol)
   Genes: BJEAFBPL_00350

113. Phosphatidate phosphatase (n-C16:1)
   H2O + 1,2-dihexadec-9-enoyl-sn-glycerol 3-phosphate → 1,2-di-palmitoleoyl-2-sn-glycerol + phosphate  (cytosol)
   Genes: BJEAFBPL_02183

114. Diacylglycerol kinase (n-C16:1)
   1,2-di-palmitoleoyl-2-sn-glycerol + ATP(4-) → ADP(3-) + hydron + 1,2-dihexadec-9-enoyl-sn-glycerol 3-phosphate  (cytosol)
   Genes: BJEAFBPL_00497

115. Ribonucleoside-diphosphate reductase (ADP) (glutaredoxin)
   ADP(3-) + Glutaredoxin (reduced) → dADP(3-) + Glutaredoxin (oxidized) + H2O  (cytosol)
   Genes: (BJEAFBPL_03703 and BJEAFBPL_03704 and BJEAFBPL_01968) or (BJEAFBPL_03703 and BJEAFBPL_03704 and BJEAFBPL_00025) or (BJEAFBPL_01752 and BJEAFBPL_03703 and BJEAFBPL_03704) or (BJEAFBPL_03703 and BJEAFBPL_03704 and BJEAFBPL_02540)

116. Glutaredoxin reductase
   Glutaredoxin (oxidized) + 2 glutathionate(1-) → Glutaredoxin (reduced) + glutathione disulfide(2-)  (cytosol)
   Genes: BJEAFBPL_01968 or BJEAFBPL_00025 or BJEAFBPL_02540 or BJEAFBPL_01752

117. Ribonucleoside-diphosphate reductase (CDP) (glutaredoxin)
   CDP(3-) + Glutaredoxin (reduced) → dCDP(3-) + Glutaredoxin (oxidized) + H2O  (cytosol)
   Genes: (BJEAFBPL_01752 and BJEAFBPL_03703 and BJEAFBPL_03704) or (BJEAFBPL_03703 and BJEAFBPL_03704 and BJEAFBPL_00025) or (BJEAFBPL_03703 and BJEAFBPL_03704 and BJEAFBPL_01968) or (BJEAFBPL_03703 and BJEAFBPL_03704 and BJEAFBPL_02540)

118. Ribonucleoside-diphosphate reductase (UDP) (glutaredoxin)
   Glutaredoxin (reduced) + UDP(3-) → dUDP(3-) + Glutaredoxin (oxidized) + H2O  (cytosol)
   Genes: (BJEAFBPL_01752 and BJEAFBPL_03703 and BJEAFBPL_03704) or (BJEAFBPL_03703 and BJEAFBPL_03704 and BJEAFBPL_00025) or (BJEAFBPL_03703 and BJEAFBPL_03704 and BJEAFBPL_02540) or (BJEAFBPL_03703 and BJEAFBPL_03704 and BJEAFBPL_01968)

119. Phosphoadenylyl-sulfate reductase (glutaredoxin)
   Glutaredoxin (reduced) + 3'-phosphonato-5'-adenylyl sulfate(4-) → Glutaredoxin (oxidized) + 2 hydron + adenosine 3',5'-bismonophosphate(4-) + sulfite  (cytosol)
   Genes: (BJEAFBPL_00025 and BJEAFBPL_03795) or (BJEAFBPL_01752 and BJEAFBPL_03795) or (BJEAFBPL_01968 and BJEAFBPL_03795) or (BJEAFBPL_02540 and BJEAFBPL_03795)

120. CDP-diacylglycerol synthetase (n-C18:1)
   CTP(4-) + hydron + 1,2-dioctadec-11-enoyl-sn-glycerol 3-phosphate → CDP-1,2-dioctadec-11-enoylglycerol + diphosphate(3-)  (cytosol)
   Genes: BJEAFBPL_01065

121. CDP-Diacylglycerol pyrophostatase (n-C18:1)
   CDP-1,2-dioctadec-11-enoylglycerol + H2O → cytidine 5'-monophosphate(2-) + 2 hydron + 1,2-dioctadec-11-enoyl-sn-glycerol 3-phosphate  (cytosol)
   Genes: BJEAFBPL_00350

122. Phosphatidate phosphatase (n-C18:1)
   H2O + 1,2-dioctadec-11-enoyl-sn-glycerol 3-phosphate → 1,2-di-[(11Z)-octadecenoyl]glycerol + phosphate  (cytosol)
   Genes: BJEAFBPL_02183

123. Diacylglycerol kinase (n-C18:1)
   1,2-di-[(11Z)-octadecenoyl]glycerol + ATP(4-) → ADP(3-) + hydron + 1,2-dioctadec-11-enoyl-sn-glycerol 3-phosphate  (cytosol)
   Genes: BJEAFBPL_00497

124. Enoyl-[acyl-carrier-protein] reductase (NADH) (n-C14:1)
   hydron + NADH(2-) + Trans-3-cis-7-myristoleoyl-[acyl-carrier protein] → NAD(1-) + Cis-tetradec-7-enoyl-[acyl-carrier protein] (n-C14:1)  (cytosol)
   Genes: BJEAFBPL_02195

125. Fatty-acyl-ACP hydrolase
   H2O + Cis-tetradec-7-enoyl-[acyl-carrier protein] (n-C14:1) → Acyl carrier protein + hydron + myristoleate  (cytosol)
   Genes: BJEAFBPL_01253

126. Enoyl-[acyl-carrier-protein] reductase (NADPH) (n-C18:1)
   hydron + NADPH(4-) + Trans-3-cis-11-vacceoyl-[acyl-carrier protein] → NADP(3-) + Cis-octadec-11-enoyl-[acyl-carrier protein] (n-C18:1)  (cytosol)
   Genes: BJEAFBPL_02195

127. 3-oxoacyl-[acyl-carrier-protein] reductase (n-C14:0)
   3-Oxotetradecanoyl-[acyl-carrier protein] + hydron + NADPH(4-) ⇌ (R)-3-Hydroxytetradecanoyl-[acyl-carrier protein] + NADP(3-)  (cytosol)
   Genes: BJEAFBPL_01996

128. UDP-3-O-(3-hydroxymyristoyl)glucosamine acyltransferase
   (R)-3-Hydroxytetradecanoyl-[acyl-carrier protein] + UDP-3-O-[(3R)-3-hydroxytetradecanoyl]-alpha-D-glucosamine(1-) → Acyl carrier protein + hydron + UDP-2,3-bis(3-hydroxytetradecanoyl)glucosamine  (cytosol)
   Genes: BJEAFBPL_01069

129. UDP-sugar hydrolase
   H2O + UDP-2,3-bis(3-hydroxytetradecanoyl)glucosamine → 2 hydron + lipid X(2-) + uridine 5'-monophosphate(2-)  (cytosol)
   Genes: BJEAFBPL_01366

130. CDP-diacylglycerol synthetase (n-C14:0)
   CTP(4-) + hydron + 1,2-dimyrsitoylphosphatidate(2-) → CDP-1,2-ditetradecanoylglycerol + diphosphate(3-)  (cytosol)
   Genes: BJEAFBPL_01065

131. Phosphatidylserine syntase (n-C14:0)
   CDP-1,2-ditetradecanoylglycerol + L-serine → cytidine 5'-monophosphate(2-) + hydron + Phosphatidylserine (ditetradecanoyl, n-C14:0)  (cytosol)
   Genes: BJEAFBPL_03635

132. Phosphatidylserine decarboxylase (n-C14:0)
   hydron + Phosphatidylserine (ditetradecanoyl, n-C14:0) → CO2 + Phosphatidylethanolamine (ditetradecanoyl, n-C14:0)  (cytosol)
   Genes: BJEAFBPL_00624

133. CDP-diacylglycerol synthetase (n-C18:0)
   CTP(4-) + hydron + 1,2-dioctadecanoyl-sn-glycerol 3-phosphate → CDP-1,2-dioctadecanoylglycerol + diphosphate(3-)  (cytosol)
   Genes: BJEAFBPL_01065

134. Phosphatidylglycerol synthase (n-C18:0)
   CDP-1,2-dioctadecanoylglycerol + sn-glycerol 3-phosphate(2-) → cytidine 5'-monophosphate(2-) + hydron + Phosphatidylglycerophosphate (dioctadecanoyl, n-C18:0)  (cytosol)
   Genes: BJEAFBPL_02832

135. Phosphatidylglycerol phosphate phosphatase (n-C18:0)
   H2O + Phosphatidylglycerophosphate (dioctadecanoyl, n-C18:0) → Phosphatidylglycerol (dioctadecanoyl, n-C18:0) + phosphate  (cytosol)
   Genes: BJEAFBPL_01267 or BJEAFBPL_02183

136. Lysophospholipase L2 (acyltransferase, 2-acyl-glycerophosphoglycerol, n-C18:0)
   2-Acyl-sn-glycero-3-phosphoglycerol (n-C18:0) + Phosphatidylglycerol (dioctadecanoyl, n-C18:0) → Acyl phosphatidylglycerol (n-C18:0) + sn-glycero-3-phosphoglycerol(1-)  (cytosol)
   Genes: BJEAFBPL_00252

137. Lysophospholipase L2 (acyltransferase, 2-acyl-glycerophosphoethanolamine, n-C18:0)
   2-octadecanoyl-sn-glycero-3-phosphoethanolamine + Phosphatidylglycerol (dioctadecanoyl, n-C18:0) → Acyl phosphatidylglycerol (n-C18:0) + glycerophosphatidylethanolamine  (cytosol)
   Genes: BJEAFBPL_00252

138. CDP-diacylglycerol synthetase (n-C14:1)
   CTP(4-) + hydron + 1,2-ditetradec-7-enoyl-sn-glycerol 3-phosphate → CDP-1,2-ditetradec-7-enoylglycerol + diphosphate(3-)  (cytosol)
   Genes: BJEAFBPL_01065

139. CDP-Diacylglycerol pyrophostatase (n-C14:1)
   CDP-1,2-ditetradec-7-enoylglycerol + H2O → cytidine 5'-monophosphate(2-) + 2 hydron + 1,2-ditetradec-7-enoyl-sn-glycerol 3-phosphate  (cytosol)
   Genes: BJEAFBPL_00350

140. Phosphatidate phosphatase (n-C14:1)
   H2O + 1,2-ditetradec-7-enoyl-sn-glycerol 3-phosphate → 1,2-di-(7Z-tetradecenoyl)-sn-glycerol + phosphate  (cytosol)
   Genes: BJEAFBPL_02183

141. Diacylglycerol kinase (n-C14:1)
   1,2-di-(7Z-tetradecenoyl)-sn-glycerol + ATP(4-) → ADP(3-) + hydron + 1,2-ditetradec-7-enoyl-sn-glycerol 3-phosphate  (cytosol)
   Genes: BJEAFBPL_00497

142. Enoyl-[acyl-carrier-protein] reductase (NADH) (n-C18:0)
   hydron + NADH(2-) + Trans-octadec-2-enoyl-[acyl-carrier protein] → NAD(1-) + Octadecanoyl-ACP (n-C18:0ACP)  (cytosol)
   Genes: BJEAFBPL_02195

143. Acyl-(acyl carrier protein):phosphate acyltransferase (C18:0)
   hydron + Octadecanoyl-ACP (n-C18:0ACP) + phosphate → Acyl carrier protein + Octadecanoyl-phosphate (n-C18:0)  (cytosol)
   Genes: BJEAFBPL_01997 and BJEAFBPL_01993